De Novo Triacylglycerol Biosynthesis TG(14:0/22:2(13Z,16Z)/18:3(6Z,9Z,12Z)) (SMP0151268)

Organism: Bos taurus
Category: Metabolite Pathway / Metabolic
Propagated by homology from SMP0016696

Summary
A triglyceride (TG, triacylglycerol, TAG, or triacylglyceride) is an ester derived from glycerol and three fatty acids. Triglycerides are the main constituents of body fat in humans and other animals, as well as vegetable fat. They are also present in the blood to enable the bidirectional transference of adipose fat and blood glucose from the liver, and are a major component of human skin oils. (Wikipedia) De novo biosynthesis of triglycerides is also known as the phosphatidic acid pathway, and it is mainly associated with the liver and adipose tissue. All membrane-localized enzymes are coloured dark green in the image. First, dihydroxyacetone phosphate (or glycerone phosphate) from glycolysis is used by the cytosolic enzyme glycerol-3-phosphate dehydrogenase [NAD(+)] to synthesize sn-glycerol 3-phosphate. Second, the mitochondrial outer membrane enzyme glycerol-3-phosphate acyltransferase esterifies an acyl-group to the sn-1 position of sn-glycerol 3-phosphate to form 1-acyl-sn-glycerol 3-phosphate (lysophosphatidic acid or LPA). The next three steps are localized to the endoplasmic reticulum membrane. The enzyme 1-acyl-sn-glycerol-3-phosphate acyltransferase converts LPA into phosphatidic acid (1,2-diacyl-sn-glycerol 3-phosphate) by esterifying an acyl-group to the sn-2 position of the glycerol backbone. Next, magnesium-dependent phosphatidate phosphatase catalyzes the conversion of phosphatidic acid into diacylglycerol. Last, the enzyme diacylglycerol O-acyltransferase synthesizes triacylglycerol from diacylglycerol and a fatty acyl-CoA.

Reactions among these elements
1. Dihydroxyacetone phosphate + NADH => Glycerol 3-phosphate + NAD; enzyme: Glycerol-3-phosphate dehydrogenase [NAD(+)], cytoplasmic (GPD1)
2. Tetradecanoyl-CoA  + Glycerol 3-phosphate => Coenzyme A + LysoPA(14:0/0:0); enzyme: Glycerol-3-phosphate acyltransferase (GNPAT), glycerol-3-phosphate acyltransferase
3. LysoPA(14:0/0:0) + Docosadienoyl-CoA => Coenzyme A + PA(14:0/22:2(13Z,16Z)); enzyme: 1-Acyl-sn-glycerol-3-phosphate acyltransferase (AGPAT1)
4. PA(14:0/22:2(13Z,16Z)) + Water => DG(14:0/22:2(13Z,16Z)/0:0) + Phosphate; enzyme: Phosphatidate phosphatase
5. DG(14:0/22:2(13Z,16Z)/0:0) + γ-Linolenoyl-CoA => TG(14:0/22:2(13Z,16Z)/18:3(6Z,9Z,12Z)) + Coenzyme A; enzyme: Diacylglycerol O-acyltransferase

Proteins
Glycerol-3-phosphate dehydrogenase [NAD(+)], cytoplasmic (GPD1, Q5EA88)

Metabolites
Coenzyme A; DG(14:0/22:2(13Z,16Z)/0:0); Dihydroxyacetone phosphate; Docosadienoyl-CoA; Glycerol 3-phosphate; Hydrogen Ion; LysoPA(14:0/0:0); NAD; NADH; PA(14:0/22:2(13Z,16Z)); Phosphate; Tetradecanoyl-CoA ; TG(14:0/22:2(13Z,16Z)/18:3(6Z,9Z,12Z)); Water; γ-Linolenoyl-CoA

References
PMID 16305752, PMID 16276094, PMID 11860120, PMID 19393038, PMID 11827942, PMID 12077321